One carbon pool by folate in Sphingopyxis alaskensis (strain DSM 13593 / LMG 18877 / RB2256)
Subsystem of Path2Models BMID000000141512, a genome-scale metabolic model of Sphingopyxis alaskensis (strain DSM 13593 / LMG 18877 / RB2256). It holds 26 reactions and 23 genes.
The model assigns no subsystems; reactions are grouped by the KEGG pathway of their KEGG reaction, so a group may be only a fragment of its pathway. Arrows are two-way because the pipeline did not curate directions.

1. 5,10-Methylenetetrahydrofolate:dUMP C-methyltransferase (MNXR5095_i), EC 2.1.1.45
   (6R)-5,10-methylenetetrahydrofolate + dUMP <=> dTMP + dihydrofolate(2-)  (intracellular)
   Genes: Sala_1332 or MetaCyc_GHHY_1343_MONOMER

2. 5,6,7,8-tetrahydrofolate:NAD+ oxidoreductase (MNXR14705_i), EC 1.5.1.3
   H(+) + NADH(2-) + dihydrofolate(2-) <=> (6S)-5,6,7,8-tetrahydrofolate + NAD(+)  (intracellular)
   Genes: Sala_2360

3. dihydrofolate:NAD+ oxidoreductase (MNXR14999_i), EC 1.5.1.3
   H(+) + NADH(2-) + folate <=> dihydrofolate(2-) + NAD(+)  (intracellular)
   Genes: Sala_2360

4. 5,6,7,8-tetrahydrofolate:NADP+ oxidoreductase (MNXR1561_i), EC 1.5.1.3
   H(+) + dihydrofolate(2-) + NADPH <=> NADP(+) + (6S)-5,6,7,8-tetrahydrofolate  (intracellular)
   Genes: Sala_2360 or MetaCyc_GHHY_2395_MONOMER

5. dihydrofolate:NADP+ oxidoreductase (MNXR2269_i), EC 1.5.1.3
   H(+) + NADPH + folate <=> dihydrofolate(2-) + NADP(+)  (intracellular)
   Genes: Sala_2360

6. 5-methyltetrahydrofolate:NADP+ oxidoreductase (MNXR3645_i), EC 1.5.1.20, 1.7.99.5
   H(+) + (6R)-5,10-methylenetetrahydrofolate + NADPH <=> 5-methyltetrahydrofolate(2-) + NADP(+)  (intracellular)
   Genes: Sala_0035

7. 5-Methyltetrahydrofolate:L-homocysteine S-methyltransferase (MNXR3495_i), EC 2.1.1.13, 2.1.1.14
   L-methionine zwitterion + (6S)-5,6,7,8-tetrahydrofolate <=> homocysteine zwitterion + 5-methyltetrahydrofolate(2-)  (intracellular)
   Genes: Sala_0036 or Sala_0037 or MetaCyc_GHHY_36_MONOMER or MetaCyc_GHHY_37_MONOMER

8. 5-methyltetrahydrofolate:NAD+ oxidoreductase (MNXR3644_i), EC 1.5.1.20
   H(+) + NADH(2-) + (6R)-5,10-methylenetetrahydrofolate <=> 5-methyltetrahydrofolate(2-) + NAD(+)  (intracellular)
   Genes: Sala_0035 or MetaCyc_GHHY_35_MONOMER

9. 5-methyltetrahydrofolate:ferredoxin oxidoreductase (MNXR8683_i), EC 1.5.7.1
   2 H(+) + 2 reduced ferredoxin + (6R)-5,10-methylenetetrahydrofolate <=> 2 oxidized ferredoxin + 5-methyltetrahydrofolate(2-)  (intracellular)
   Genes: Sala_0035

10. Trimethylsulfonium:tetrahydrofolate N-methyltransferase (MNXR15078_i), EC 2.1.1.19
   H(+) + 5-methyltetrahydrofolate(2-) + dimethyl sulfide <=> trimethylsulfonium + (6S)-5,6,7,8-tetrahydrofolate  (intracellular)

11. 10-Formyltetrahydrofolate:5'-phosphoribosylglycinamide formyltransferase (MNXR2551_i), EC 2.1.2.2
   H(+) + N(2)-formyl-N(1)-(5-phospho-D-ribosyl)glycinamide(2-) + (6S)-5,6,7,8-tetrahydrofolate <=> 10-formyltetrahydrofolate(2-) + N(1)-(5-phospho-D-ribosyl)glycinamide(1-)  (intracellular)
   Genes: Sala_1758 or Sala_3123 or MetaCyc_GHHY_3147_MONOMER

12. 10-Formyltetrahydrofolate:5'-phosphoribosyl-5-amino-4-imidazolecarboxamide formyltransferase (MNXR588_i), EC 2.1.2.3
   10-formyltetrahydrofolate(2-) + 5-amino-1-(5-phospho-D-ribosyl)imidazole-4-carboxamide(2-) <=> 5-formamido-1-(5-phospho-D-ribosyl)imidazole-4-carboxamide(2-) + (6S)-5,6,7,8-tetrahydrofolate  (intracellular)
   Genes: Sala_3123 or Sala_1758 or MetaCyc_GHHY_3165_MONOMER

13. 5,10-Methylenetetrahydrofolate:glycine hydroxymethyltransferase (MNXR2619_i), EC 2.1.2.1
   (6R)-5,10-methylenetetrahydrofolate + H2O + glycine <=> L-serine + (6S)-5,6,7,8-tetrahydrofolate  (intracellular)
   Genes: Sala_0791 or Sala_1871 or MetaCyc_GHHY_3217_MONOMER or MetaCyc_GHHY_794_MONOMER

14. S-aminomethyldihydrolipoylprotein:(6S)-tetrahydrofolate aminomethyltransferase (ammonia-forming) (MNXR55550_i), EC 2.1.2.10
   NH4(+) + dihydrolipoylprotein + (6R)-5,10-methylenetetrahydrofolate <=> (6S)-5,6,7,8-tetrahydrofolate + S(8)-aminomethyldihydrolipoylprotein  (intracellular)
   Genes: Sala_1871 or Sala_0791

15. R04326 (MNXR15637_i), EC 2.1.2.2
   H2O + N(1)-(5-phospho-D-ribosyl)glycinamide(1-) + (6R)-5,10-methenyltetrahydrofolate <=> 2 H(+) + N(2)-formyl-N(1)-(5-phospho-D-ribosyl)glycinamide(2-) + (6S)-5,6,7,8-tetrahydrofolate  (intracellular)
   Genes: Sala_1758

16. 10-Formyltetrahydrofolate:L-methionyl-tRNA N-formyltransferase (MNXR55425_i), EC 2.1.2.9
   (6S)-5,6,7,8-tetrahydrofolate + N-formylmethionyl-tRNA(fMet) <=> 10-formyltetrahydrofolate(2-) + Met-tRNA(Met)  (intracellular)
   Genes: Sala_0249

17. 5,10-Methenyltetrahydrofolate 5-hydrolase (decyclizing) (MNXR3641_i), EC 3.5.4.9, 6.3.4.3
   H2O + (6R)-5,10-methenyltetrahydrofolate <=> H(+) + 10-formyltetrahydrofolate(2-)  (intracellular)
   Genes: Sala_3097 or MetaCyc_GHHY_3140_MONOMER

18. Formate:tetrahydrofolate ligase (ADP-forming) (MNXR2319_i), EC 3.5.4.9, 6.3.4.3
   ATP + formate + (6S)-5,6,7,8-tetrahydrofolate <=> 10-formyltetrahydrofolate(2-) + ADP + phosphate  (intracellular)
   Genes: Sala_1758 or Sala_3123 or MetaCyc_GHHY_3140_MONOMER

19. 10-Formyltetrahydrofolate amidohydrolase (MNXR2317_i), EC 3.5.1.10
   H2O + 10-formyltetrahydrofolate(2-) <=> H(+) + formate + (6S)-5,6,7,8-tetrahydrofolate  (intracellular)
   Genes: MetaCyc_GHHY_1863_MONOMER

20. 5,6,7,8-tetrahydrofolate:NAD+ oxidoreductase (MNXR14706_i), EC 1.5.1.3
   2 H(+) + 2 NADH(2-) + folate <=> (6S)-5,6,7,8-tetrahydrofolate + 2 NAD(+)  (intracellular)
   Genes: Sala_2360

21. 5,10-methylenetetrahydrofolate:NAD+ oxidoreductase (MNXR3643_i), EC 1.5.1.15, 1.5.1.5
   (6R)-5,10-methylenetetrahydrofolate + NAD(+) <=> NADH(2-) + (6R)-5,10-methenyltetrahydrofolate  (intracellular)
   Genes: Sala_3097 or MetaCyc_GHHY_3140_MONOMER

22. 5,10-methylenetetrahydrofolate:NADP+ oxidoreductase (MNXR3642_i), EC 1.5.1.5
   (6R)-5,10-methylenetetrahydrofolate + NADP(+) <=> (6R)-5,10-methenyltetrahydrofolate + NADPH  (intracellular)
   Genes: Sala_3097 or MetaCyc_GHHY_3140_MONOMER

23. S-Aminomethyldihydrolipoylprotein:(6S)-tetrahydrofolate aminomethyltransferase (ammonia-forming) (MNXR55428_i), EC 2.1.2.10
   H2O + (6R)-5,10-methenyltetrahydrofolate <=> H(+) + 5-Formyltetrahydrofolate  (intracellular)
   Genes: Sala_1871

24. 5,6,7,8-tetrahydrofolate:NADP+ oxidoreductase (MNXR14707_i), EC 1.5.1.3
   2 H(+) + 2 NADPH + folate <=> 2 NADP(+) + (6S)-5,6,7,8-tetrahydrofolate  (intracellular)
   Genes: Sala_2360

25. 5-Formiminotetrahydrofolate:L-glutamate N-formiminotransferase (MNXR32839_i), EC 2.1.2.5, 4.3.1.4
   L-glutamate + 5-formimidoyltetrahydrofolate(2-) <=> N-formimidoyl-L-glutamate(1-) + (6S)-5,6,7,8-tetrahydrofolate  (intracellular)
   Genes: Sala_1690

26. 5,10-Methylenetetrahydrofolate:D-alanine 2-hydroxymethyltransferase (MNXR14750_i), EC 2.1.2.7
   D-alanine zwitterion + (6R)-5,10-methylenetetrahydrofolate + H2O <=> 2-methylserine zwitterion + (6S)-5,6,7,8-tetrahydrofolate  (intracellular)
   Genes: Sala_0791 or Sala_1871